Peptide metabolism in an organism or community that the file does not name
Subsystem of MegaModel for ASV02112;seqs=3053;samples=100 from 1 members (ModelSEED/MicrobiomeNotebooks), a genome-scale metabolic model of an organism or community that the file does not name. It holds 15 reactions and 3 genes.
The model file names no subsystems; reactions are grouped by the subsystem or pathway that their identifiers have in BiGG, VMH, KEGG or MetaCyc, so a group may be only a fragment of its pathway.

- L-alanyl-L-aspartate + H2O <=> L-alanine + L-aspartate in the cytosol. Hydrolysis of L-alanyl-L-aspartate (EC 3.4.11.23), encoded by BLU78_RS07075 or BLU78_RS02560 or BLU78_RS00520. MetaNetX MNXR63966.
- L-alanyl-L-glutamine + H2O <=> L-alanine + L-glutamine in the cytosol. Hydrolysis of L-alanyl-L-glutamine (EC 3.4.11.23), encoded by BLU78_RS07075 or BLU78_RS02560 or BLU78_RS00520. MetaNetX MNXR63967.
- L-alanyl-L-glutamate + H2O <=> L-alanine + L-glutamate in the cytosol. Hydrolysis of L-alanyl-L-glutamate (EC 3.4.11.23), encoded by BLU78_RS07075 or BLU78_RS00520 or BLU78_RS02560. MetaNetX MNXR46338.
- L-alanylglycine + H2O <=> L-alanine + Glycine in the cytosol. Hydrolysis of L-alanylglycine (EC 3.4.11.23), encoded by BLU78_RS07075 or BLU78_RS02560 or BLU78_RS00520. MetaNetX MNXR63968.
- L-alanyl-L-histidine + H2O <=> L-histidine + L-alanine in the cytosol. Hydrolysis of L-alanyl-L-histidine (EC 3.4.11.23), encoded by BLU78_RS07075 or BLU78_RS00520 or BLU78_RS02560. MetaNetX MNXR63969.
- L-alanyl-L-leucine + H2O <=> L-leucine + L-alanine in the cytosol. Hydrolysis of L-alanyl-L-leucine (EC 3.4.11.23), encoded by BLU78_RS07075 or BLU78_RS02560 or BLU78_RS00520. MetaNetX MNXR14387.
- L-alanyl-L-threonine + H2O <=> L-threonine + L-alanine in the cytosol. Hydrolysis of L-alanyl-L-threonine (EC 3.4.11.23), encoded by BLU78_RS07075 or BLU78_RS00520 or BLU78_RS02560. MetaNetX MNXR80879.
- L-methionyl-L-alanine + H2O <=> L-alanine + L-methionine in the cytosol. Hydrolysis of L-methionyl-L-alanine (EC 3.4.11.23), encoded by BLU78_RS07075 or BLU78_RS02560 or BLU78_RS00520. MetaNetX MNXR80876.
- Glycyl-L-methionine + H2O <=> Glycine + L-methionine in the cytosol. Hydrolysis of Glycyl-L-methionine (EC 3.4.11.23), encoded by BLU78_RS07075 or BLU78_RS00520 or BLU78_RS02560. MetaNetX MNXR63965.
- Glycyl-L-asparagine + H2O <=> L-asparagine + Glycine in the cytosol. Hydrolysis of Glycyl-L-asparagine (EC 3.4.11.23), encoded by BLU78_RS07075 or BLU78_RS02560 or BLU78_RS00520. MetaNetX MNXR63971.
- Glycyl-L-aspartate + H2O <=> L-aspartate + Glycine in the cytosol. Hydrolysis of Glycyl-L-aspartate (EC 3.4.11.23), encoded by BLU78_RS07075 or BLU78_RS00520 or BLU78_RS02560. MetaNetX MNXR63975.
- Glycyl-L-glutamine + H2O <=> L-glutamine + Glycine in the cytosol. Hydrolysis of Glycyl-L-glutamine (EC 3.4.11.23), encoded by BLU78_RS07075 or BLU78_RS00520 or BLU78_RS02560. MetaNetX MNXR63972.
- Glycyl-L-glutamate + H2O <=> L-glutamate + Glycine in the cytosol. Hydrolysis of Glycyl-L-glutamate (EC 3.4.11.23), encoded by BLU78_RS07075 or BLU78_RS02560 or BLU78_RS00520. MetaNetX MNXR63973.
- Glycyl-L-tyrosine + H2O <=> L-tyrosine + Glycine in the cytosol. Hydrolysis of Glycyl-L-tyrosine (EC 3.4.11.23), encoded by BLU78_RS07075 or BLU78_RS02560 or BLU78_RS00520. MetaNetX MNXR29607.
- Gly-Cys + H2O => L-cysteine + Glycine in the cytosol. Gly-Cys aminopeptidase, encoded by BLU78_RS07075 or BLU78_RS00520 or BLU78_RS02560. MetaNetX MNXR29604.